iECO26_1355 (pascalaldo/bigg_models_data): Valine, Leucine, and Isoleucine Metabolism
Organism: an organism or community that the file does not name
16 reactions and 15 genes.

1. dihydroxy-acid dehydratase (2,3-dihydroxy-3-methylbutanoate), EC 4.2.1.9
   (R)-2,3-Dihydroxy-3-methylbutanoate → 3-Methyl-2-oxobutanoate + H2O  (cytosol)
   Genes: ECO26_4815

2. 2-isopropylmalate synthase, EC 2.3.3.13
   3-Methyl-2-oxobutanoate + Acetyl-CoA + H2O → CoA + H+ + 3-Carboxy-3-hydroxy-4-methylpentanoate  (cytosol)
   Genes: ECO26_0077

3. 2-isopropylmalate hydratase, EC 4.2.1.33
   H2O + 2-Isopropylmaleate ⇌ 3-Carboxy-3-hydroxy-4-methylpentanoate  (cytosol)
   Genes: ECO26_0074 and ECO26_0075

4. valine transaminase, EC 2.6.1.42, 2.6.1.6
   L-Valine + 2-Oxoglutarate ⇌ L-Glutamate + 3-Methyl-2-oxobutanoate  (cytosol)
   Genes: ECO26_4816

5. Valine-pyruvate aminotransferase, EC 2.6.1.66
   3-Methyl-2-oxobutanoate + L-Alanine ⇌ L-Valine + Pyruvate  (cytosol)
   Genes: ECO26_5029

6. 2-aceto-2-hydroxybutanoate synthase, EC 2.2.1.6
   2-Oxobutanoate + Pyruvate + H+ → CO2 + (S)-2-Aceto-2-hydroxybutanoate  (cytosol)
   Genes: (ECO26_4913 and ECO26_4912) or (ECO26_0080 and ECO26_0081)

7. ketol-acid reductoisomerase (2-Acetolactate), EC 1.1.1.86
   (S)-2-Aceto-2-hydroxybutanoate + H+ + NADPH ⇌ NADP+ + (R)-2,3-Dihydroxy-3-methylpentanoate  (cytosol)
   Genes: ECO26_4812

8. Dihydroxy-acid dehydratase (2,3-dihydroxy-3-methylpentanoate), EC 4.2.1.9
   (R)-2,3-Dihydroxy-3-methylpentanoate → (S)-3-Methyl-2-oxopentanoate + H2O  (cytosol)
   Genes: ECO26_4815

9. isoleucine transaminase, EC 2.6.1.42
   L-Isoleucine + 2-Oxoglutarate ⇌ (S)-3-Methyl-2-oxopentanoate + L-Glutamate  (cytosol)
   Genes: ECO26_4816

10. leucine transaminase (irreversible), EC 2.6.1.42, 2.6.1.6, 2.6.1.67
   L-Glutamate + 4-Methyl-2-oxopentanoate → 2-Oxoglutarate + L-Leucine  (cytosol)
   Genes: ECO26_4816 or ECO26_5170

11. acetolactate synthase, EC 2.2.1.6
   2 Pyruvate + H+ → CO2 + (S)-2-Acetolactate  (cytosol)
   Genes: (ECO26_4913 and ECO26_4912) or (ECO26_0080 and ECO26_0081)

12. ketol-acid reductoisomerase (2,3-dihydroxy-3-methylbutanoate), EC 1.1.1.383, 1.1.1.86
   NADP+ + (R)-2,3-Dihydroxy-3-methylbutanoate ⇌ H+ + NADPH + (S)-2-Acetolactate  (cytosol)
   Genes: ECO26_4812

13. 3-isopropylmalate dehydrogenase, EC 1.1.1.85
   3-Carboxy-2-hydroxy-4-methylpentanoate + NAD+ → 3-Carboxy-4-methyl-2-oxopentanoate + NADH + H+  (cytosol)
   Genes: ECO26_0076

14. 2-Oxo-4-methyl-3-carboxypentanoate decarboxylation, EC 1.1.1.85
   3-Carboxy-4-methyl-2-oxopentanoate + H+ → CO2 + 4-Methyl-2-oxopentanoate  (cytosol)
   Genes: none (spontaneous)

15. 3-isopropylmalate dehydratase, EC 4.2.1.33
   3-Carboxy-2-hydroxy-4-methylpentanoate ⇌ H2O + 2-Isopropylmaleate  (cytosol)
   Genes: ECO26_0074 and ECO26_0075

16. L-threonine deaminase, EC 4.3.1.19
   L-Threonine → Ammonium + 2-Oxobutanoate  (cytosol)
   Genes: ECO26_4222 or ECO26_4814

Genes: ECO26_4913, ECO26_4912, ECO26_0080, ECO26_0081, ECO26_4815, ECO26_4816, ECO26_0076, ECO26_0074, ECO26_0075, ECO26_0077, ECO26_4812, ECO26_5170, ECO26_4222, ECO26_4814, ECO26_5029